Photobacterium profundum SS9 (ModelSEED/ProjectNotebooks), a genome-scale metabolic model of Photobacterium profundum SS9: subsystems with one or two reactions
The model file names no subsystems; reactions are grouped by the subsystem or pathway that their identifiers have in BiGG, VMH, KEGG or MetaCyc, so a group may be only a fragment of its pathway.

Lipoic acid metabolism
- ATP + Lipoate + H+ <-> PPi + Lipoyl-AMP in the cytosol. ATP:lipoate adenylyltransferase (EC 2.7.7.63), encoded by peg_1932 or peg_1931 or peg_1478.

L-lysine biosynthesis I
- L-Aspartate4-semialdehyde + Pyruvate -> 2 H2O + H+ + Dihydrodipicolinate in the cytosol. L-Aspartate-4-semialdehyde hydro-lyase (adding pyruvate and (EC 4.2.1.52), encoded by peg_5141 or peg_5044.

enterobacterial common antigen biosynthesis
- UDP-N-acetylglucosamine + Undecaprenylphosphate <-> Undecaprenyl diphospho N-acetyl-glucosamine + UMP in the cytosol. UDP-N-acetylglucosamine:undecaprenylphosphate N-acetylglucosamine -1-phosphate transferase (EC 2.7.8.33), encoded by peg_4936 or peg_4934 or peg_4946.

Fructose and mannose metabolism
- D-fructose-1-phosphate <-> Glycerone-phosphate + D-Glyceraldehyde in the cytosol. D-Fructose 1-phosphate D-glyceraldehyde-3-phosphate-lyase (EC 4.1.2.13), encoded by peg_5354.
- ATP + D-fructose-1-phosphate <-> ADP + D-fructose-1,6-bisphosphate in the cytosol. ATP:D-fructose-1-phosphate 6-phosphotransferase (EC 2.7.1.56), encoded by peg_3831.

Carbon fixation in photosynthetic organisms
- Glyceraldehyde3-phosphate + D-fructose-6-phosphate <-> D-Xylulose5-phosphate + D-Erythrose4-phosphate in the cytosol. D-Fructose 6-phosphate:D-glyceraldehyde-3-phosphate glycolaldehyde (EC 2.2.1.1), encoded by peg_5357 or peg_59.
- Sedoheptulose 1,7-bisphosphate <-> Glycerone-phosphate + D-Erythrose4-phosphate in the cytosol. Sedoheptulose 1,7-bisphosphate D-glyceraldehyde-3-phosphate-lyase (EC 4.1.2.-, 4.1.2.13), encoded by peg_5354.

Tropane, piperidine and pyridine alkaloid biosynthesis
- 2-Aminoadipate 6-semialdehyde -> delta1-Piperideine-6-L-carboxylate + H2O + H+ in the cytosol. 2-Aminoadipate 6-semialdehyde (EC 1.4.1.18), spontaneous (no gene).

rubber biosynthesis
- Farnesyldiphosphate + Isopentenyldiphosphate -> PPi + trans,trans,cis-Geranylgeranyl diphosphate in the cytosol. Farnesyl diphosphate:Isopentenyl diphosphate farnesyl transferase (EC 2.5.1.-), encoded by peg_5198.

Synthesis and degradation of ketone bodies
- HMG-CoA <-> Acetoacetate + Acetyl-CoA in the cytosol. (S)-3-Hydroxy-3-methylglutaryl-CoA acetoacetate-lyase (EC 4.1.3.4), encoded by peg_1203.

beta-Alanine metabolism
- NAD + 3-Oxopropanoate + CoA <-> NADH + CO2 + Acetyl-CoA in the cytosol. 3-Oxopropanoate:NAD+ oxidoreductase (decarboxylating, (EC 1.2.1.18, 1.2.1.27), encoded by peg_1195 or peg_513.
- Pantoate + beta-Alanine + ATP -> PAN + AMP + PPi in the cytosol. (R)-Pantoate:beta-alanine ligase (AMP-forming) (EC 6.3.2.1), encoded by peg_5392.

Butanoate metabolism
- ATP + Acetoacetate + H+ + CoA -> AMP + Acetoacetyl-CoA + PPi in the cytosol. Acetoacetate:CoA ligase (AMP-forming) (EC 6.2.1.16), encoded by peg_1252.
- NADH + Butanal + H+ <-> NAD + n-Butanol in the cytosol. rxn02527 (EC 1.1.1.-), encoded by peg_5023.

glycerol degradation V
- Glycerone + Phosphoenolpyruvate <-> Glycerone-phosphate + Pyruvate in the cytosol. Phosphoenolpyruvate:glycerone phosphotransferase (EC 2.7.1.121), encoded by peg_231 or peg_232 or peg_233.

Taurine and hypotaurine metabolism
- Phosphate + H+ + Acetyl-CoA <-> Acetylphosphate + CoA in the cytosol. Acetyl-CoA:orthophosphate acetyltransferase (EC 2.3.1.8), encoded by peg_5065.
- Acetate + ATP + H+ <-> Acetylphosphate + ADP in the cytosol. ATP:acetate phosphotransferase (EC 2.7.2.1, 2.7.2.15), encoded by peg_77 or peg_5064.

molybdenum cofactor biosynthesis
- H2O [cytosol] + ATP [cytosol] + Molybdate [extracellular space] -> Phosphate [cytosol] + Molybdate [cytosol] + ADP [cytosol] + H+ [cytosol]. molybdate transport via ABC system (EC 3.6.3.29, 3.A.1.8.-), encoded by peg_1455 and peg_1454 and peg_1453.

Cyanoamino acid metabolism
- L-Glutamate + L-3-Cyanoalanine <-> H2O + gamma-Glutamyl-beta-cyanoalanine in the cytosol. (5-Glutamyl)-peptide:amino-acid 5-glutamyltransferase (EC 2.3.2.2), encoded by peg_5700.

Lipid A-core biosynthesis (E. coli K-12)
- kdo2-lipid a + ADP-L-glycero-D-manno-heptose <-> ADP + heptosyl-kdo2-lipidA in the cytosol. heptosyltransferase I (LPS core synthesis) (EC 2.4.-.-), encoded by peg_2432.
- ADP-L-glycero-D-manno-heptose + heptosyl-kdo2-lipidA <-> ADP + heptosyl-heptosyl-kdo2-lipidA in the cytosol. heptosyltransferase II (LPS core synthesis) (EC 2.-.-.-), encoded by INITIAL.

Biosynthesis of siderophore group nonribosomal peptides
- H2O + Isochorismate -> 2,3-Dihydro-2,3-dihydroxybenzoate_C7H7O4 + Pyruvate in the cytosol. Isochorismate pyruvate-hydrolase (EC 3.3.2.1), encoded by peg_826 or peg_1947.
- NAD + 2,3-Dihydro-2,3-dihydroxybenzoate_C7H7O4 <-> 2,3-Dihydroxybenzoate + NADH + H+ in the cytosol. 2,3-dihydro-2,3-dihydroxybenzoate:NAD+ oxidoreductase (EC 1.3.1.28), encoded by peg_1945.

Aminobenzoate degradation
- H2O + 4-Nitrophenyl phosphate -> Phosphate + PNP + H+ in the cytosol. 4-Nitrophenyl phosphate phosphohydrolase (EC 3.1.3.1, 3.1.3.2, 3.1.3.41), encoded by peg_380.

aerobic respiration I (cytochrome c)
- NADH + Ubiquinone-8 + H+ -> Ubiquinol-8 + NAD in the cytosol. NADH dehydrogenase (ubiquinone-8 ) (EC 1.6.5.2, 1.6.5.3, 1.6.5.9), encoded by peg_1682 or peg_4665.
- Ubiquinone-8 + Succinate <-> Ubiquinol-8 + Fumarate in the cytosol. succinate dehydrogenase (irreversible) (EC 1.3.5.1, 1.3.99.1), encoded by peg_5574 or peg_5573 or peg_3281 or peg_3282 or peg_3283 or peg_5572 or peg_5571 or peg_3284.

Tyrosine metabolism
- 5-Carboxymethyl-2-hydroxymuconate <-> 5-Carboxy-2-oxohept-3-enedioate in the cytosol. 5-Carboxymethyl-2-hydroxymuconate (EC 5.3.3.10), encoded by peg_2460.

superpathway of purine nucleotides de novo biosynthesis II
- Formate + ATP + GAR -> Phosphate + ADP + H+ + N-Formyl-GAR in the cytosol. glycinamide ribonucleotide transformylase (EC 2.1.2.-), encoded by peg_3944.

Benzoate degradation
- 4-Carboxymuconolactone + H+ -> 3-oxoadipate-enol-lactone + CO2 in the cytosol. 4-Carboxymuconolactone carboxy-lyase (EC 4.1.1.44), encoded by peg_4235.
- 3-oxoadipate-enol-lactone + H2O -> 3-Oxoadipate + H+ in the cytosol. 4-Carboxymethylbut-3-en-4-olide enol-lactonohydrolase (EC 3.1.1.24), encoded by peg_1077.

ophiobolin F biosynthesis
- Isopentenyldiphosphate + Geranylgeranyl diphosphate -> pendp + PPi in the cytosol. GGTT (EC 2.5.1.81), encoded by peg_3033.

glycerol-3-phosphate to cytochrome bo oxidase electron transfer
- Ubiquinone-8 + Glycerol-3-phosphate -> Glycerone-phosphate + Ubiquinol-8 in the cytosol. glycerol-3-phosphate dehydrogenase (ubiquinone-8) (EC 1.1.5.3, 1.1.99.5), encoded by peg_2382 or peg_3624 or peg_3625 or peg_3626.
- Glycerol-3-phosphate + 2-Demethylmenaquinone 8 -> Glycerone-phosphate + 2-Demethylmenaquinol 8 in the cytosol. glycerol-3-phosphate dehydrogenase (demethylmenaquinone-8) (EC 1.1.5.3, 1.1.99.5), encoded by peg_2382 or peg_3624 or peg_3625 or peg_3626.

L-valine degradation I
- FAD + Isobutyryl-CoA <-> Methacrylyl-CoA + FADH2 in the cytosol. 2-Methylpropanoyl-CoA:(acceptor) 2,3-oxidoreductase (EC 1.3.8.-), encoded by peg_1194.

superpathway of methylglyoxal degradation
- Ubiquinone-8 + D-Lactate <-> Ubiquinol-8 + Pyruvate in the cytosol. D-lactate dehydrogenase (EC 1.1.-.-, 1.1.2.4, 1.1.5.-), encoded by peg_4487.

superpathway of histidine, purine, and pyrimidine biosynthesis
- Ubiquinone-8 + S-Dihydroorotate -> Ubiquinol-8 + Orotate in the cytosol. dihydoorotic acid dehydrogenase (quinone8) (EC 1.3.3.1, 1.3.5.2), encoded by peg_4031.

D-Alanine metabolism
- L-Alanine <-> D-Alanine in the cytosol. L-Alanine racemase (EC 5.1.1.1), encoded by peg_5579 or peg_2079 or peg_5537.
- ATP + 2 D-Alanine -> Phosphate + Ala-Ala + ADP + H+ in the cytosol. D-AlanineD-Alanine ligase (ADP-forming) (EC 6.3.2.4), encoded by peg_4231 or peg_996.

Ascorbate and aldarate metabolism
- H2O + L-Ascorbate 6-phosphate -> 3-keto-L-gulonate-6-phosphate in the cytosol. L-ascorbate 6-phosphate lactonase (EC 3.1.1.-), encoded by peg_284.

pentose phosphate pathway (oxidative branch) I
- NADP + D-glucose-6-phosphate <-> NADPH + 6-phospho-D-glucono-1-5-lactone + H+ in the cytosol. D-Glucose-6-phosphate:NADP+ 1-oxoreductase (EC 1.1.1.363, 1.1.1.49), encoded by peg_3696.

pyruvate fermentation to hexanol (engineered)
- NADH + H+ + (2E)-Hexenoyl-CoA -> NAD + Hexanoyl-CoA in the cytosol. acyl-CoA dehydrogenase (hexanoyl-CoA) (EC 1.3.1.44), encoded by peg_4696 or peg_5157.

superoxide radicals degradation
- 2 O2- -> H2O2 + O2 in the cytosol. Superoxide:superoxide oxidoreductase (EC 1.15.1.1), encoded by peg_4852 or peg_4843.

long-chain fatty acid activation
- ATP + ocdca + H+ + CoA -> AMP + PPi + strcoa in the cytosol. fatty-acid--CoA ligase (octadecanoate) (EC 6.2.1.3), encoded by peg_3313 or peg_2651 or peg_3716 or peg_548 or peg_15 or peg_3538.
- Myristic acid + ATP + H+ + CoA -> AMP + Myristoyl-CoA + PPi in the cytosol. fatty-acid--CoA ligase (tetradecanoate) (EC 6.2.1.3), encoded by peg_3313 or peg_2651 or peg_3716 or peg_548 or peg_15 or peg_3538.

superpathway of phospholipid biosynthesis I (bacteria)
- Glycerol-3-phosphate + strcoa -> 1-octadecanoyl-sn-glycerol 3-phosphate + CoA in the cytosol. stearoyl-glycerol-3-phosphate O-acyltransferase (EC 2.3.1.15), encoded by peg_2386 or peg_2661 or peg_3430.

S-adenosyl-L-methionine cycle I
- S-Ribosylhomocysteine <-> Homocysteine + 4-5-dihydroxy-2-3-pentanedione in the cytosol. S-(5-deoxy-D-ribos-5-yl)-L-homocysteine homocysteine-lyase (EC 4.4.1.21), encoded by peg_5280.

superpathway of (Kdo)2-lipid A biosynthesis
- D-Arabinose5-phosphate <-> D-Ribulose5-phosphate in the cytosol. D-Arabinose-5-phosphate ketol-isomerase (EC 5.3.1.13), encoded by peg_5464.

Carbon fixation pathways in prokaryotes
- FAD + Succinate <-> Fumarate + FADH2 in the cytosol. Succinate:(acceptor) oxidoreductase (EC 1.3.99.1), encoded by peg_5574 or peg_5573 or peg_3281 or peg_3282 or peg_3283 or peg_5572 or peg_3284 or peg_5571.

Tryptophan metabolism
- H2O + L-Tryptophan -> NH3 + indol + Pyruvate in the cytosol. L-Tryotophan indole-lyase (deaminating) (EC 4.1.99.1), encoded by peg_3597 or peg_404 or peg_4805.

Butirosin and neomycin biosynthesis
- NADPH + FMN + H+ -> NADP + flavin_mononucleotide reduced_C17H22N4O9P in the cytosol. FMNH2:NADP+ oxidoreductase (EC 1.5.1.-, 1.5.1.29, 1.5.1.38), encoded by peg_4689.

sedoheptulose bisphosphate bypass
- ATP + Sedoheptulose7-phosphate <-> Sedoheptulose 1,7-bisphosphate + ADP in the cytosol. ATP:Sedoheptulose 7-phosphate 1-phosphotransferase (EC 2.7.1.11), encoded by peg_2457.

ATP biosynthesis
- Phosphate [cytosol] + 4 H+ [extracellular space] + ADP [cytosol] <-> H2O [cytosol] + ATP [cytosol] + 3 H+ [cytosol]. ATP synthase (four protons for one ATP) (EC 3.6.3.14, 7.1.2.2), encoded by peg_5787 or peg_5786 or peg_135 or peg_5783 or peg_140 or peg_5782 or peg_141 or peg_5785 or peg_142 or peg_5784 or peg_5781 or peg_5780 or peg_136 or peg_137 or peg_138 or peg_139 or peg_5779.

(aminomethyl)phosphonate degradation
- H2O + PPi -> 2 Phosphate + 2 H+ in the cytosol. Pyrophosphate phosphohydrolase (EC 3.6.1.1), encoded by peg_1461 or peg_3770 or peg_2607.

aminopropanol phosphate biosynthesis II
- L-2-Amino-acetoacetate + H+ -> Aminoacetone + CO2 in the cytosol. L-2-amino-3-oxobutanoate decarboxylation (spontaneous), spontaneous (no gene).

glycerol degradation I
- Glycerol [cytosol] <-> Glycerol [extracellular space]. glycerol transport in/out via diffusion reversible, encoded by peg_2472.